One subsystem of blankName (saracardoso/Metabolic_Models), a genome-scale metabolic model of Homo sapiens: 21 reactions and 474 genes.

- cocaine + H2O → benzoate + ecgonine-methyl ester + H+ in the cytosol. MAR08643 (EC 3.1.1.1, 3.1.1.84, 3.1.1.56), encoded by CES5A or CES3 or CES2 or CES1. Closed in the default model.
- cocaine + H2O → benzoate + ecgonine-methyl ester + H+ in the endoplasmic reticulum. MAR08645 (EC 3.1.1.84), encoded by CES2.
- H2O + isomaltose → 2 glucose in the extracellular. MAR09465 (EC 3.2.1.10), encoded by SI. PMID 17194452. Closed in the default model.
- hippurate + SAM → H+ + O-methylhippurate + SAH in the cytosol. MAR09474 (EC 2.1.1.6), encoded by COMT or LRRC51 or TOMT. PMID 4436409. Closed in the default model.
- 2 H2O + kinetensin → kinetensin 1-3 + kinetensin 4-8 + leucine in the extracellular. MAR09483 (EC 3.4.21.59), encoded by TPSD1 or TPSAB1 or TPSB2. PMID 1800960. Closed in the default model.
- GTP + L-hydroxylysine ⇌ GDP + 5-Phosphonooxy-L-lysine in the cytosol. MAR09801 (EC 2.7.1.81), encoded by HYKK.
- H2O + 5-Phosphonooxy-L-lysine → 2-aminoadipate 6-semialdehyde + H+ + NH3 + Pi in the cytosol. MAR09807 (EC 4.2.3.134), encoded by PHYKPL.
- H2O + lactose-6-phosphate → lactose + Pi in the extracellular. MAR09556 (EC 3.2.1.23), encoded by LCT and GLB1L and GLB1 and TMPPE. PMID 3109378. Closed in the default model.
- H2O + retinyl palmitate → H+ + palmitate + retinol in the extracellular. MAR09561, encoded by CLPS. PMID 10769148, 8017323.
- gamma-glutamyl-beta-cyanoalanine + H2O → glutamate + H+ + L-3-cyanoalanine in the extracellular. MAR09571 (EC 2.3.2.2), encoded by GGT5 or GGT1 or GGTLC2 or GGT7 or GGT2P or GGT6 or GGTLC3. PMID 1968061. Closed in the default model.
- glutamate + 2 H+ + L-3-cyanoalanine → CO2 + gamma-glutamyl-3-aminopropiononitrile + H2O in the extracellular. MAR09572 (EC 2.3.2.2), encoded by GGT5 or GGT1 or GGTLC2 or GGT7 or GGT2P or GGT6 or GGTLC3. PMID 1968061. Closed in the default model.
- ATP + 2 D-alanine → ADP + H+ + Pi + D-alanyl-D-alanine in the cytosol. Formation of Alanylalanine (EC 6.3.2.4), no gene assigned. Closed in the default model.
- H2O + D-alanyl-D-alanine → 2 alanine in the cytosol. Hydrolysis of Alanylalanine, encoded by CNDP2 or CNDP1. PMID 6993048, 4652039, 4919261, 20178671, 12473676. Closed in the default model.
- 2 [phosphorylase B] + 4 ATP → [phosphorylase A] + 4 ADP in the cytosol. MAR09488 (EC 2.7.11.19), encoded by (PHKA1 and PHKB and PHKG1) or PHKA2 or CALM2 or PHKG2 or CALM3 or CALM1. Closed in the default model.
- [phosphorylase A] + 4 H2O → 2 [phosphorylase B] + 4 H+ + 4 Pi in the cytosol. MAR09489 (EC 3.1.3.17), no gene assigned. Closed in the default model.
- MAM00190c + ATP → [myosin light chain]-phosphate + ADP in the cytosol. MAR09493 (EC 2.7.11.18), encoded by MYLK or MYLK2 or OBSL1 or MYLK3 or MYLK4. Closed in the default model.
- [myosin light chain]-phosphate + H2O → MAM00190c + H+ + Pi in the cytosol. MAR09494 (EC 3.1.3.53), no gene assigned. Closed in the default model.
- [pyruvate dehydrogenase (acetyl transferring)]-phosphate + H2O → [pyruvate dehydrogenase (acetyl transferring)] + Pi in the cytosol. MAR09516 (EC 3.1.3.43), encoded by PDP1 or PDP2. Closed in the default model.
- [pyruvate dehydrogenase (acetyl transferring)] + ATP → [pyruvate dehydrogenase (acetyl transferring)]-phosphate + ADP + H+ in the cytosol. MAR09517 (EC 2.7.11.2), encoded by PDK4 or PDK2 or PDK3 or PDK1. Closed in the default model.
- [protein] + ATP → ADP + phosphoprotein in the cytosol. MAR09577 (EC 2.7.11.1, 2.7.11.8, 2.7.11.9, 2.7.11.10, 2.7.11.11, 2.7.11.12, 2.7.11.13, 2.7.11.17, 2.7.11.21, 2.7.11.22, 2.7.11.24, 2.7.11.25, 2.7.11.30, 2.7.12.1, 2.7.12.2), encoded by (TGFBR1 and TGFBR2) or (IKBKB and CHUK) or (TRPM7 and TRPM6) or (CSNK2A2 and CSNK2A1) or (CDK8 and CDK19) or (RAF1 and BRAF) or CAMKK1 or PRKAR2B or MAP3K14 or MAP3K9 or CDKL3 or MARK4 or CDKL5 or CAMK1G or CDK11A or DYRK4 or MAP4K3 or MAP4K5 or CLK1 or PRKCH or VRK2 or MAP2K3 or DAPK2 or TRIO or MAPK9 or EIF2AK2 or CDK14 or CAMK2B or RIOK2 or CDK17 or WNK1 or HIPK2 or PKN2 or MAP2K4 or SLK or PRKCQ or CDK13 or PRKCZ or ROCK1 or MAST4 or MAPK6 or TESK2 or CSNK2A2 or CAMK2A or MAP4K4 or RPS6KA2 or MYO3B or PRKACA or RPS6KA6 or SPEG or MARK2 or STK10 or MAP3K13 or NUAK1 or MARK3 or MAP2K7 or PAK3 or ARAF or MKNK1 or MOK or STK17B or ULK2 or MAP3K4 or MAST2 or EIF2AK1 or NLK or AURKA or MAPKAPK5 or IRAK3 or MAP3K20 or MAP3K1 or MYO3A or SRPK1 or CDC7 or MAST3 or MKNK2 or MAPK1 or CDKL1 or VRK1 or RPS6KA5 or SGK2 or STK4 or CSNK2A1 or PAK5 or RIOK3 or PIM2 or CDK16 or STK24 or MAPK3 or SGK3 or RIPK2 or STK3 or MAP4K1 or DMPK or VRK3 or AURKC or DYRK1B or AKT2 or PRKD2 or MAST1 or CDK6 or PRKAG2 or LIMK1 or TESK1 or MAPK8 or BMPR1A or MAP3K8 or RPS6KB1 or PRKAR1A or MAP2K6 or MAPK10 or HIPK3 or CAMKK2 or MAK or MAPK14 or STK38 or CILK1 or PRP4K or TTK or CERT1 or CLK4 or CSNK1A1 or PRKAR2A or NEK11 or MAPKAPK3 or ACVR2B or NEK4 or ACVR1 or STK16 or PASK or STK25 or PRKD3 or AAK1 or MARK1 or AKT3 or CDK18 or NEK2 or RPS6KA1 or STK11 or SGK1 or NEK6 or NEK9 or MASTL or ACVR2A or CIT or PKN1 or CDK2 or ACVR1C or RIOK1 or GTF2F1 or STK35 or WNK4 or PRKCG or MAP2K2 or DYRK2 or PKMYT1 or EIF2AK4 or RIPK3 or PRKCSH or STK33 or PAK4 or MAP3K10 or PNCK or LATS1 or PRKAB2 or PRKAA1 or DSTYK or DCLK1 or CSNK1G2 or CDK7 or IRAK2 or CAMK1 or ROCK2 or ERN2 or STK26 or TAOK3 or SRPK2 or MAP3K7 or AMHR2 or CDK4 or ACVR1B or NEK3 or RPS6KC1 or CDK9 or PIM1 or RIPK1 or NEK1 or MAP2K5 or PAK6 or CDK15 or PRKG2 or BMPR1B or BMP2K or CDKL2 or ACVRL1 or MAP3K12 or TSSK4 or ULK3 or PDPK1 or MINK1 or CSNK1D or MAPK4 or HUNK or AKT1 or PLK4 or MAP3K6 or PRKACB or DYRK3 or MAP3K21 or CDC42BPA or CAMK2D or PLK2 or MYLK4 or TLK2 or CASK or TAF1 or PSKH2 or CAMK2G or PAK1 or ATM or CHEK1 or TAOK2 or LATS2 or CSNK1G3 or NEK7 or UHMK1 or CAMK4 or STK32B or PRKCA or LRRK1 or TNIK or TTN or CDK20 or MAPK13 or BUB1B or SMG1 or DYRK1A or PINK1 or PSKH1 or KALRN or PKN3 or BRSK1 or TAOK1 or SIK3 or NEK8 or RPS6KA4 or PRKAA2 or TSSK3 or MAPKAPK2 or HIPK1 or STK36 or NUAK2 or PRKCI or SNRK or PRKCD or STK17A or CDK5 or FASTK or PRKACG or WNK2 or MELK or STK32C or ILK or WEE1 or MAPK7 or PRKCB or PLK1 or CDK12 or DAPK3 or ULK4 or MAP4K2 or PBK or MLKL or MAP2K1 or CSNK1G1 or STK32A or BUB1 or MAP3K2 or SIK2 or CDK1 or DCLK2 or PRKCE or CDC42BPG or EIF2AK3 or TP53RK or MOS or OXSR1 or MAP3K11 or PLK3 or BRSK2 or ATR or RPS6KB2 or CLK2 or ULK1 or RPS6KA3 or TSSK6 or ERN1 or GAK or AURKB or CLK3 or CSNK1A1L or PAK2 or MAP3K15 or MAPK15 or LMTK1 or LIMK2 or CAMK1D or RIPK4 or TBK1 or CHEK2 or PRKX or IRAK1 or PRKD1 or SRPK3 or CDK10 or MAPK11 or PRKG1 or BCR or MAPK12 or PRKAR1B or SBK1 or LRRK2 or STK31 or PIK3R4 or WNK3 or DAPK1 or NEK5 or MAP3K5 or IRAK4 or PIM3 or TLK1 or STK39 or CDC42BPB or MAP3K3 or BMPR2 or WHR1 or CSNK2B or CDKL4 or TSSK2 or STK38L or TSSK1B or CSNK1E or WEE2 or CDK11B or CDK3 or PRKDC or IKBKE. Closed in the default model.
- H2O + phosphoprotein → [protein] + H+ + Pi in the cytosol. MAR09578 (EC 3.1.3.16), encoded by (PPP3CA and PPP3R1) or (PPP2R1A and PPP2CA) or (PPP2CB and PPP2R1A and PPP2R2A) or PPP5C or PHLPP2 or CTDP1 or PPP2R3A or PPP2R2C or DUSP13B or DUSP12 or PHLPP1 or SSH1 or PPEF1 or PPM1F or CDKN3 or PPM1A or PPP3CB or DUSP3 or PTPMT1 or DUSP16 or EPM2A or DUSP22 or PPM1G or PPP6C or PPP1R3C or DUSP1 or DUSP4 or PPP3CC or RPAP2 or STYXL1 or DUSP9 or PPP1R1B or ILKAP or DUSP26 or PPP1R1A or PPP2R1B or PPM1B or DUSP5 or DUSP6 or SSH2 or DUSP10 or DUSP11 or CTDSP1 or CTDSPL or DUSP15 or PPP4C or PPP1R3A or PPEF2 or PPP2R2B or DUSP2 or DUSP23 or SSU72 or DUSP19 or PPM1K or DUSP7 or PPM1M or UBLCP1 or DUSP18 or PPP2R3B or PPM1D or PPP1CA or SSH3 or PPM1E or CTDSP2 or PPP1R2 or DUSP8 or PPP1CC or PPP3R2 or DUSP28 or DUSP29 or DUSP21 or STYXL2 or PPP1CB or PGAM5 or DUSP14. Closed in the default model.

Subsystem: Isolated